bin_101 (hariszaf/microbetag): Inorganic Ion Transport and Metabolism
Organism: an organism or community that the file does not name
25 reactions and 16 genes.
The model file names no subsystems; reactions are grouped by the subsystem or pathway that their identifiers have in BiGG, VMH, KEGG or MetaCyc, so a group may be only a fragment of its pathway.

- ATP [cytosol] + Fe(III)dicitrate [periplasm] + H2O [cytosol] -> ADP [cytosol] + 2 Citrate [cytosol] + Iron (Fe3+) [cytosol] + H+ [cytosol] + Phosphate [cytosol]. Iron transport from ferric-dicitrate via ABC system (periplasm), encoded by bin_101_peg_67. MetaNetX MNXR99508.
- ATP [cytosol] + H2O [cytosol] + Mercury charged 2 [cytosol] -> ADP [cytosol] + H+ [cytosol] + Mercury charged 2 [periplasm] + Phosphate [cytosol]. Mercury (Hg+2) ABC transporter (periplasm), encoded by bin_101_peg_951. MetaNetX MNXR100623.
- ATP [cytosol] + H2O [cytosol] + Potassium [periplasm] -> ADP [cytosol] + H+ [cytosol] + Potassium [cytosol] + Phosphate [cytosol]. Potassium ABC transporter (periplasm) (EC 3.6.3.10, 3.6.3.12), encoded by bin_101_peg_1813 or (bin_101_peg_1576 and bin_101_peg_1813). Rhea 16777, 16778; MetaNetX MNXR100657.
- H+ [periplasm] + Potassium [periplasm] -> H+ [cytosol] + Potassium [cytosol]. Potassium transport in via proton symport (periplasm), encoded by bin_101_peg_1861. Rhea 28490, 28491; MetaNetX MNXR100951.
- Magnesium [periplasm] -> Magnesium [cytosol]. Magnesium (+2) transport in via diffusion, encoded by bin_101_peg_4. Rhea 29827, 29828; MetaNetX MNXR101507.
- ATP [cytosol] + H2O [cytosol] + Magnesium [periplasm] -> ADP [cytosol] + H+ [cytosol] + Magnesium [cytosol] + Phosphate [cytosol]. Magnesium (Mg+2) ABC transporter (ubtake, periplasm) (EC 3.6.3.2), encoded by bin_101_peg_1925 or bin_101_peg_4. Rhea 10260, 10261; MetaNetX MNXR101505.
- Nitrous oxide [periplasm] <-> Nitrous oxide [cytosol]. Nitrious oxide transport (diffusion), spontaneous (no gene). MetaNetX MNXR101797.
- Ammonium [periplasm] <-> Ammonium [cytosol]. Ammonia reversible transport (periplasm), spontaneous (no gene). Rhea 28747, 28748; MetaNetX MNXR101950.
- O2 [periplasm] <-> O2 [cytosol]. O2 transport via diffusion (periplasm), spontaneous (no gene). MetaNetX MNXR102090.
- ATP [cytosol] + H2O [cytosol] + Phosphate [periplasm] -> ADP [cytosol] + H+ [cytosol] + 2 Phosphate [cytosol]. Phosphate transport via ABC system (uptake, periplasm) (EC 3.6.3.27), encoded by bin_101_peg_1036 or bin_101_peg_1039. Rhea 24440, 24441; MetaNetX MNXR102870.
- ATP [cytosol] + H2O [cytosol] + Salmochelin-S4-Fe-III [periplasm] -> ADP [cytosol] + H+ [cytosol] + Phosphate [cytosol] + Salmochelin-S4-Fe-III [cytosol]. Salmochelin S4 Fe III transport via ABC system periplasm, encoded by bin_101_peg_67. MetaNetX MNXR104256.
- Reduced FMN + 2 Salmochelin-S4-Fe-III -> 2 Fe2+ + FMN C17H19N4O9P + 4 H+ + 2 Salmochelin-S4 in the cytosol. Salmochelin S4 Fe III reduction Fe III unloading, no gene assigned. MetaNetX MNXR104254.
- H+ [periplasm] + Salmochelin-S4 [periplasm] -> H+ [cytosol] + Salmochelin-S4 [extracellular space]. Salmochelin S4 transport secretion periplasm, no gene assigned. MetaNetX MNXR104261.
- ATP [cytosol] + H2O [cytosol] + Selenate [periplasm] -> ADP [cytosol] + H+ [cytosol] + Phosphate [cytosol] + Selenate [cytosol]. Selenatenate transport via ABC system (periplasm), encoded by bin_101_peg_1146 and bin_101_peg_1147.
- ATP [cytosol] + H2O [cytosol] + Sulfate [periplasm] -> ADP [cytosol] + H+ [cytosol] + Phosphate [cytosol] + Sulfate [cytosol]. Sulfate transport via ABC system (periplasm) (EC 3.6.3.25), encoded by bin_101_peg_205 or bin_101_peg_798. Rhea 10192, 10193; MetaNetX MNXR104655.
- ATP [cytosol] + H2O [cytosol] + Zinc [cytosol] -> ADP [cytosol] + H+ [cytosol] + Phosphate [cytosol] + Zinc [periplasm]. Zinc (Zn+2) ABC transporter, efflux (periplasm) (EC 3.6.3.5), encoded by bin_101_peg_951. Rhea 20621, 20622; MetaNetX MNXR105277.
- ATP [cytosol] + Cadmium [cytosol] + H2O [cytosol] -> ADP [cytosol] + Cadmium [periplasm] + H+ [cytosol] + Phosphate [cytosol]. Cadmium (Cd+2) ABC transporter (periplasm) (EC 3.6.3.3, 3.6.3.46), encoded by bin_101_peg_951. Rhea 12132, 12133; MetaNetX MNXR96495.
- Cadmium [periplasm] -> Cadmium [cytosol]. Cadmium (+2) transport in via permease (no H+), no gene assigned. Rhea 28707, 28708; MetaNetX MNXR96499.
- ATP [cytosol] + Co2+ [cytosol] + H2O [cytosol] -> ADP [cytosol] + Co2+ [periplasm] + H+ [cytosol] + Phosphate [cytosol]. Cobalt (Co+2) ABC transporter (periplasm), encoded by bin_101_peg_951. Rhea 32779, 32780; MetaNetX MNXR96819.
- Co2+ [periplasm] -> Co2+ [cytosol]. Cobalt transport in via permease (no H+), no gene assigned. Rhea 28578, 28579; MetaNetX MNXR96821.
- ATP [cytosol] + Copper [cytosol] + H2O [cytosol] -> ADP [cytosol] + Copper [periplasm] + H+ [cytosol] + Phosphate [cytosol]. Copper (Cu+2) ABC transporter (periplasm) (EC 3.6.3.4), encoded by bin_101_peg_951. Rhea 10376, 10377; MetaNetX MNXR96950.
- Copper [periplasm] -> Copper [cytosol]. Copper transport in via permease (no H+), no gene assigned. Rhea 28703, 28704; MetaNetX MNXR96951.
- ATP [cytosol] + H2O [cytosol] + Nickel [cytosol] -> ADP [cytosol] + H+ [cytosol] + Nickel [periplasm] + Phosphate [cytosol]. Nickle (Ni+2) ABC transporter (periplasm) (EC 3.6.3.24), encoded by bin_101_peg_951. Rhea 15557, 15558; MetaNetX MNXR101955.
- ATP [cytosol] + H2O [cytosol] + Nickel [periplasm] -> ADP [cytosol] + H+ [cytosol] + Nickel [cytosol] + Phosphate [cytosol]. Nickel transport via ABC system (uptake, periplasm) (EC 3.6.3.24), encoded by bin_101_peg_107 or bin_101_peg_1730 or (bin_101_peg_107 and bin_101_peg_1487). Rhea 15557, 15558; MetaNetX MNXR101959.
Boundary reactions, extracellular space, both ways: Selenate.